# Cardiolipin Biosynthesis CL(a-13:0/i-14:0/a-13:0/a-17:0)[rac] (PW523438)

Organism: Mus musculus
Category: Metabolic
Propagated by homology from PW397529

## Summary
Cardiolipin (CL) is an important component of the inner mitochondrial membrane where it constitutes about 20% of the total lipid composition. It is essential for the optimal function of numerous enzymes that are involved in mitochondrial energy metabolism (Wikipedia). Cardiolipin biosynthesis occurs mainly in the mitochondria, but there also exists an alternative synthesis route for CDP-diacylglycerol that takes place in the endoplasmic reticulum. This second route may supplement this pathway. All membrane-localized enzymes are coloured dark green in the image. First, dihydroxyacetone phosphate (or glycerone phosphate) from glycolysis is used by the cytosolic enzyme glycerol-3-phosphate dehydrogenase [NAD(+)] to synthesize sn-glycerol 3-phosphate. Second, the mitochondrial outer membrane enzyme glycerol-3-phosphate acyltransferase esterifies an acyl-group to the sn-1 position of sn-glycerol 3-phosphate to form 1-acyl-sn-glycerol 3-phosphate (lysophosphatidic acid or LPA). Third, the enzyme 1-acyl-sn-glycerol-3-phosphate acyltransferase converts LPA into phosphatidic acid (PA or 1,2-diacyl-sn-glycerol 3-phosphate) by esterifying an acyl-group to the sn-2 position of the glycerol backbone. PA is then transferred to the inner mitochondrial membrane to continue cardiolipin synthesis. Fourth, magnesium-dependent phosphatidate cytidylyltransferase catalyzes the conversion of PA into CDP-diacylglycerol. Fifth, CDP-diacylglycerol--glycerol-3-phosphate 3-phosphatidyltransferase synthesizes phosphatidylglycerophosphate (PGP). Sixth, phosphatidylglycerophosphatase and protein-tyrosine phosphatase dephosphorylates PGP to form phosphatidylglycerol (PG). Last, cardiolipin synthase catalyzes the synthesis of cardiolipin by transferring a phosphatidyl group from a second CDP-diacylglycerol to PG. It requires a divalent metal cation cofactor.

## Proteins
Glycerol-3-phosphate dehydrogenase [NAD(+)], cytoplasmic (Gpd1, P13707); Glycerol-3-phosphate dehydrogenase [NAD(+)], cytoplasmic (Gpd1, Q5DTS5); 1-Acyl-sn-glycerol-3-phosphate acyltransferase epsilon (Agpat5, Q9D1E8); 1-acyl-sn-glycerol-3-phosphate acyltransferase epsilon (Agpat5, Q8CGN6); Phosphatidate cytidylyltransferase 2 (Cds2, Q99L43); Phosphatidate cytidylyltransferase 2 (Cds2, Q6NSU1); CDP-diacylglycerol--glycerol-3-phosphate 3-phosphatidyltransferase, mitochondrial (Pgs1, Q8BHF7); CDP-diacylglycerol--glycerol-3-phosphate 3-phosphatidyltransferase, mitochondrial (Pgs1, Q8R4R7); Phosphatidylglycerophosphatase and protein-tyrosine phosphatase 1 (Ptpmt1, Q66GT5); Phosphatidylglycerophosphatase and protein-tyrosine phosphatase 1 (Ptpmt1, Q9D622); Glycerol-3-phosphate acyltransferase; Cardiolipin synthase

## Genes in the diagram
Gpam, Crls1

## Metabolites
Anteisotridecanoyl-CoA; CDP-DG(a-13:0/a-17:0); CDP-DG(a-13:0/i-14:0); Coenzyme A; Cytidine monophosphate; Cytidine triphosphate; Dihydroxyacetone phosphate; Glycerol 3-phosphate; Hydrogen Ion; Isotetradecanoyl-CoA; LysoPA(a-13:0/0:0); NAD; NADH; PA(a-13:0/i-14:0); PG(16:0/16:0); PGP(a-13:0/i-14:0); Phosphate; Pyrophosphate; Water

## Reactions among these elements
1. Dihydroxyacetone phosphate + NADH => Glycerol 3-phosphate + NAD; catalyst: Glycerol-3-phosphate dehydrogenase [NAD(+)], cytoplasmic (Gpd1)
2. Anteisotridecanoyl-CoA + Glycerol 3-phosphate => Coenzyme A + LysoPA(a-13:0/0:0); catalyst: Glycerol-3-phosphate acyltransferase
3. LysoPA(a-13:0/0:0) + Isotetradecanoyl-CoA => PA(a-13:0/i-14:0) + Coenzyme A; catalyst: 1-Acyl-sn-glycerol-3-phosphate acyltransferase epsilon
4. Cytidine triphosphate + PA(a-13:0/i-14:0) => Pyrophosphate + CDP-DG(a-13:0/i-14:0); catalyst: Phosphatidate cytidylyltransferase 2
5. CDP-DG(a-13:0/i-14:0) + Glycerol 3-phosphate => PGP(a-13:0/i-14:0) + Cytidine monophosphate; catalyst: CDP-diacylglycerol--glycerol-3-phosphate 3-phosphatidyltransferase, mitochondrial